272944.4 (emmamglass/PATHGENN): Nicotinate and nicotinamide metabolism
Organism: Rickettsia conorii str. Malish 7
9 reactions and 9 genes.
The model file names no subsystems; reactions are grouped by the subsystem or pathway that their identifiers have in BiGG, VMH, KEGG or MetaCyc, so a group may be only a fragment of its pathway.
Gene identifiers with a prefix, such as tpty:NCTC11468_00887, appear to be sequence matches in KEGG and can belong to other species.

reaction | equation | compartment | EC | gene rule | PMID
rxn38181_c: NAD diphosphatase | H2O + NAD => AMP + 2 H+ + Nicotinamide ribonucleotide | cytosol | 3.6.1.22, 3.6.1.9 | tpty:NCTC11468_00887 or vag:N646_1993 | -
rxn35311_c: Atp:Nicotinamide-Nucleotide Adenylyltransferase, Nucleus | ATP + Nicotinamide ribonucleotide <=> NAD + PPi | cytosol | 2.7.7.1, 2.7.7.18 | bba:Bd3846 | -
rxn00940_c: Nicotinamide D-ribonucleotide phosphoribohydrolase | H2O + Nicotinamide ribonucleotide <=> H+ + ribose-5-phosphate + Nicotinamide | cytosol | 3.2.2.14, 3.2.2.6 | - | -
rxn20661_c: Quinolinate Synthase | Iminoaspartate + Glycerone-phosphate => Quinolinate + 2 H2O + Phosphate + H+ | cytosol | 2.5.1.72 | saga:M5M_19155 | -
rxn32580_c: Nad(P)(+) Transhydrogenase (B-Specific) | NAD + NADPH <=> NADH + NADP | cytosol | 1.6.1.1, 1.6.1.2, 1.6.1.3 | rco:RC0104 or rco:RC1333 or rco:RC1334 | -
rxn38696_c: Rxnbwi-19.X | ATP + NAD <=> NADP + ADP + H+ | cytosol | 2.7.1.23 | rco:RC0612 | -
rxn02154_c: Deamino-NAD+ nucleotidohydrolase | Deamido-NAD + H2O <=> Nicotinate ribonucleotide + AMP + 2 H+ | cytosol | 3.6.1.22, 3.6.1.9 | tpty:NCTC11468_00887 or vag:N646_1993 | -
rxn31946_c: Nicotinate Phosphoribosyltransferase | PPi + Nicotinate ribonucleotide <=> Niacin + PRPP | cytosol | 2.4.2.11 | aaxa:NCTC10138_01451 | -
rxn35310_c: Atp:Nicotinamide-Nucleotide Adenylyltransferase, Nucleus | ATP + Nicotinate ribonucleotide => PPi + Deamido-NAD | cytosol | 2.7.7.1, 2.7.7.18 | bba:Bd3846 | -